# Sulfur metabolism - Limnohabitans sp. TEGF004
KEGG pathway limt00920
Organism: Limnohabitans sp. TEGF004 (Prokaryotes > Bacteria > Betaproteobacteria > Limnohabitans)
Genes are placed on KEGG's reference pathway by orthology. The organism may not use every step.
Only part of this genome's gene assignments is listed here.
Class: Metabolism > Energy metabolism

## Cysteine biosynthesis, serine => cysteine (module M00021, complete in this genome)
1. L-Serine => O-Acetyl-L-serine. L-Serine + Acetyl-CoA <=> O-Acetyl-L-serine + CoA (R00586, EC 2.3.1.30). Catalysed by serine O-acetyltransferase: cysE (LTEGF4_07010).
2. O-Acetyl-L-serine + Hydrogen sulfide => L-Cysteine. O-Acetyl-L-serine + Hydrogen sulfide <=> L-Cysteine + Acetate (R00897, EC 2.5.1.47). Catalysed by cysteine synthase: cysK (LTEGF4_03530).

## Dimethylsulfoniopropionate (DMSP) degradation, demethylation pathway, DMSP => methanethiol (module M00990, partly present)
1. S,S-Dimethyl-beta-propiothetin => 3-(Methylthio)propanoate. Reaction R10333.
2. 3-(Methylthio)propanoate => 3-(Methylthio)propanoyl-CoA. ATP + 3-(Methylthio)propanoate + CoA <=> AMP + Diphosphate + 3-(Methylthio)propanoyl-CoA (R10820, EC 6.2.1.44). Catalysed by 3-(methylthio)propionyl---CoA ligase: LTEGF4_12220.
3. 3-(Methylthio)propanoyl-CoA => 3-(Methylthio)acryloyl-CoA. Reaction R11130.
4. 3-(Methylthio)acryloyl-CoA => Methanethiol + Acetaldehyde. 3-(Methylthio)acryloyl-CoA + 2 H2O <=> Acetaldehyde + Methanethiol + CoA + CO2 (R10936, EC 4.2.1.155). Catalysed by (methylthio)acryloyl-CoA hydratase: fad (LTEGF4_09240).

## Further reactions
  Sulfate <=> Adenylyl sulfate. ATP + Sulfate <=> Diphosphate + Adenylyl sulfate (R00529, EC 2.7.7.4). Catalysed by sulfate adenylyltransferase subunit 1: cysN-2 (LTEGF4_14770); sulfate adenylyltransferase subunit 2: cysD_1 (LTEGF4_14760).
  3'-Phosphoadenylyl sulfate => Sulfite. Thioredoxin + 3'-Phosphoadenylyl sulfate <=> Thioredoxin disulfide + Sulfite + Adenosine 3',5'-bisphosphate (R02021, EC 1.8.4.8). Catalysed by phosphoadenosine phosphosulfate reductase: cysH (LTEGF4_14750).
  Thiosulfate => Sulfate. Thiosulfate + 5 H2O + 8 Ferricytochrome c <=> 2 Sulfate + 8 Ferrocytochrome c + 10 H+ (R10151). Catalysed by L-cysteine S-thiosulfotransferase: LTEGF4_19600; sulfane dehydrogenase subunit SoxC: soxC (LTEGF4_19650); sulfur-oxidizing protein SoxY: soxY (LTEGF4_19630); sulfur-oxidizing protein SoxZ: soxZ (LTEGF4_19620).
  Hydrogen sulfide => Sulfur. Hydrogen sulfide + 2 Ferricytochrome c <=> Sulfur + 2 Ferrocytochrome c + 2 H+ (R09499, EC 1.8.2.3). Catalysed by sulfide dehydrogenase [flavocytochrome c] flavoprotein chain: fccB-2 (LTEGF4_19720).
  O-Succinyl-L-homoserine + Hydrogen sulfide => Succinate + L-Homocysteine. O-Succinyl-L-homoserine + Hydrogen sulfide <=> L-Homocysteine + Succinate (R01288, EC 2.5.1.-). Catalysed by O-succinylhomoserine sulfhydrylase: metZ (LTEGF4_06340).
  L-Homoserine => O-Succinyl-L-homoserine. Succinyl-CoA + L-Homoserine <=> CoA + O-Succinyl-L-homoserine (R01777, EC 2.3.1.46). Catalysed by homoserine O-acetyltransferase/O-succinyltransferase: metX (LTEGF4_25200).

## Other genes on the map
  cysU (LTEGF4_19510): sulfate/thiosulfate transport system permease protein [K02046]
  sbp (LTEGF4_19520): sulfate/thiosulfate transport system substrate-binding protein [K02048]
  LTEGF4_19530: sulfate transporter subunit [K23163]

## Modules complete in this genome
  Cysteine biosynthesis, serine => cysteine (M00021)
  Sulfur oxidation, SOX system, thiosulfate => sulfate (M00595)
